One subsystem of bin1 (pavan-kumar-s/community_modelling), a genome-scale metabolic model of an organism or community that the file does not name: 4 reactions and 4 genes.

1. protoheme ferro-lyase (protoporphyrin-forming), EC 4.99.1.1
   Fe2+ + Protoporphyrin ⇌ 2 H+ + Heme  (cytosol)
   Genes: NODE_3_241648_242607

2. Uroporphyrinogen-III carboxy-lyase, EC 4.1.1.37
   4 H+ + UroporphyrinogenIII → 4 CO2 + CoproporphyrinogenIII  (cytosol)
   Genes: NODE_48_10242_9181
   KEGG R03197; MetaNetX MNXR105140

3. coproporphyrinogen-III:S-adenosyl-L-methionine oxidoreductase(decarboxylating), EC 1.3.98.3
   2 S-Adenosyl-L-methionine + CoproporphyrinogenIII → 2 CO2 + 2 L-Methionine + ProtoporphyrinogenIX + 2 5'-Deoxyadenosine  (cytosol)
   Genes: NODE_35_73336_72365 or NODE_35_73735_73292
   KEGG R06895; MetaNetX MNXR96881

4. Uroporphyrinogen I carboxy-lyase, EC 4.1.1.37
   4 H+ + UroporphyrinogenI → 4 CO2 + CoproporphyrinogenI  (cytosol)
   Genes: NODE_48_10242_9181
   KEGG R04972; MetaNetX MNXR105141

Genes: NODE_3_241648_242607, NODE_48_10242_9181, NODE_35_73336_72365, NODE_35_73735_73292

Subsystem: heme b biosynthesis II (oxygen-independent)